Transport, peroxisome in an organism or community that the file does not name
Subsystem of iMK_draft06 (jdtibochab/sensitivityAnalysis), a genome-scale metabolic model of an organism or community that the file does not name. It holds 20 reactions and 4 genes.
The model file names no subsystems; reactions are grouped by the subsystem or pathway that their identifiers have in BiGG, VMH, KEGG or MetaCyc, so a group may be only a fragment of its pathway.

1. Mitochondrial Carrier (MC) TCDB:2.A.29.20.1
   AMP C10H12N5O7P [peroxisome/glyoxysome] + ATP C10H12N5O13P3 [cytosol] => AMP C10H12N5O7P [cytosol] + ATP C10H12N5O13P3 [peroxisome/glyoxysome]
   Genes: CylT008797-RA
   Note: Reaction included by getModelFromHomology

2. Acetyl-CoA/AMP antiporter: cytosol to peroxisome
   AMP C10H12N5O7P [peroxisome/glyoxysome] + Acetyl-CoA [cytosol] => AMP C10H12N5O7P [cytosol] + Acetyl-CoA [peroxisome/glyoxysome]
   Genes: CylT010080-RA
   Note: Reaction included by getModelFromHomology

3. FAD/AMP antiporter: cytosol to peroxisome
   AMP C10H12N5O7P [peroxisome/glyoxysome] + FAD [cytosol] => AMP C10H12N5O7P [cytosol] + FAD [peroxisome/glyoxysome]
   Genes: CylT010080-RA
   Note: Reaction included by getModelFromHomology

4. Phosphoenolpyruvate: Pi antiporter, vacuole(peroxisome)
   Phosphoenolpyruvate [cytosol] + Phosphate [peroxisome/glyoxysome] <=> Phosphate [cytosol] + Phosphoenolpyruvate [peroxisome/glyoxysome]
   Genes: PHATRDRAFT_40492

5. O-succinylbenzoate transport from plastid to peroxisome
   O-Succinylbenzoate [chloroplast] <=> O-Succinylbenzoate [peroxisome/glyoxysome]

6. Glycolate transport, glyoxysome
   Glycolate [cytosol] => Glycolate C2H3O3 [peroxisome/glyoxysome]
   Genes: PHATRDRAFT_31436

7. Transport reaction for malate
   L-Malate [peroxisome/glyoxysome] <=> L-Malate [cytosol]
   Genes: PHATRDRAFT_31436

8. Isocitrate shuttle
   Isocitrate [peroxisome/glyoxysome] <=> Isocitrate [cytosol]
   Genes: PHATRDRAFT_31436

9. O2 transport glycosome
   O2 [cytosol] <=> O2 [peroxisome/glyoxysome]

10. H2O transport  peroxisomal
   H2O [cytosol] <=> H2O [peroxisome/glyoxysome]

11. AMP transporter, peroxisome
   AMP C10H12N5O7P [cytosol] <=> AMP C10H12N5O7P [peroxisome/glyoxysome]
   Genes: PHATRDRAFT_31436

12. Phosphate peroxisomal transport via proton symport
   H+ [cytosol] + Phosphate [cytosol] <=> H+ [peroxisome/glyoxysome] + Phosphate [peroxisome/glyoxysome]
   Genes: PHATRDRAFT_31436

13. H transporter, peroxisome
   H+ [cytosol] <=> H+ [peroxisome/glyoxysome]

14. NADP transport, glyoxysome
   NADP+ [peroxisome/glyoxysome] => NADP+ [cytosol]

15. Nad transport, glycosomal
   NAD+ [peroxisome/glyoxysome] => NAD+ [cytosol]

16. Succinate transporter, peroxisome
   Succinate [cytosol] => Succinate [peroxisome/glyoxysome]
   Genes: PHATRDRAFT_31436

17. Glyoxylate transport  peroxisomal
   Glyoxylate [cytosol] => Glyoxylate [peroxisome/glyoxysome]
   Genes: PHATRDRAFT_31436

18. CO2 peroxisomal transport
   CO2 [cytosol] <=> CO2 [peroxisome/glyoxysome]

19. Pyruvate transport out of peroxisome into the cytosol
   Pyruvate [peroxisome/glyoxysome] => Pyruvate [cytosol]
   Genes: PHATRDRAFT_31436

20. Carnitine transport into peroxsiome
   L-Carnitine [cytosol] => L-Carnitine [peroxisome/glyoxysome]

Genes: CylT008797-RA, CylT010080-RA, PHATRDRAFT_40492, PHATRDRAFT_31436